One subsystem of EMBL GEMs Pseudoxanthomonas mexicana CCH9 G4, a genome-scale metabolic model of Pseudoxanthomonas mexicana CCH9 G4: 17 reactions and 18 genes.
The model file names no subsystems; reactions are grouped by the subsystem or pathway that their identifiers have in BiGG, VMH, KEGG or MetaCyc, so a group may be only a fragment of its pathway.

1. Allantoate amidinohydrolase  reversible, EC 3.5.3.4
   Allantoate + H2O <=> (-)-Ureidoglycolate + Urea  (cytosol)

2. Phosphoribosylpyrophosphate synthetase, EC 2.7.6.1
   ATP + Alpha-D-Ribose 5-phosphate <=> AMP + H+ + 5-Phospho-alpha-D-ribose 1-diphosphate  (cytosol)
   Genes: WP_054665556.1 or WP_062352471.1

3. ATP phosphoribosyltransferase, EC 2.4.2.17
   ATP + 5-Phospho-alpha-D-ribose 1-diphosphate => Diphosphate + 1-(5-Phosphoribosyl)-ATP  (cytosol)
   Genes: WP_062356005.1

4. Phosphoribosyl-ATP pyrophosphatase, EC 3.6.1.31
   H2O + 1-(5-Phosphoribosyl)-ATP => H+ + Diphosphate + 1-(5-Phosphoribosyl)-AMP  (cytosol)
   Genes: WP_062356025.1

5. Phosphoribosyl-AMP cyclohydrolase, EC 3.5.4.19
   H2O + 1-(5-Phosphoribosyl)-AMP => 1-(5-Phosphoribosyl)-5-[(5-phosphoribosylamino)methylideneamino]imidazole-4-carboxamide  (cytosol)
   Genes: WP_062356025.1

6. 1-(5-phosphoribosyl)-5-[(5-phosphoribosylamino)methylideneamino)imidazole-4-carboxamide isomerase, EC 5.3.1.16
   1-(5-Phosphoribosyl)-5-[(5-phosphoribosylamino)methylideneamino]imidazole-4-carboxamide <=> 5-[(5-phospho-1-deoxyribulos-1-ylamino)methylideneamino]-1-(5-phosphoribosyl)imidazole-4-carboxamide  (cytosol)
   Genes: WP_062356021.1

7. Imidazole-glycerol-3-phosphate synthase, EC 4.1.3.-
   L-Glutamine + 5-[(5-phospho-1-deoxyribulos-1-ylamino)methylideneamino]-1-(5-phosphoribosyl)imidazole-4-carboxamide => 5-Amino-1-(5-Phospho-D-ribosyl)imidazole-4-carboxamide + D-erythro-1-(Imidazol-4-yl)glycerol 3-phosphate + L-Glutamate + H+  (cytosol)
   Genes: WP_062356018.1 and WP_062356023.1

8. Imidazoleglycerol-phosphate dehydratase, EC 4.2.1.19
   D-erythro-1-(Imidazol-4-yl)glycerol 3-phosphate => H2O + 3-(Imidazol-4-yl)-2-oxopropyl phosphate  (cytosol)
   Genes: WP_062356015.1

9. Histidinol-phosphate transaminase, EC 2.6.1.9
   L-Glutamate + 3-(Imidazol-4-yl)-2-oxopropyl phosphate => 2-Oxoglutarate + L-Histidinol phosphate  (cytosol)
   Genes: WP_062356012.1

10. Histidinol-phosphatase, EC 3.1.3.15
   H2O + L-Histidinol phosphate => L-Histidinol + Phosphate  (cytosol)
   Genes: WP_062356015.1

11. Histidinol dehydrogenase, EC 1.1.1.23
   H2O + L-Histidinol + 2 NAD+ => 3 H+ + L-Histidine + 2 NADH  (cytosol)
   Genes: WP_062356009.1

12. Histidase r, EC 4.3.1.3
   L-Histidine => Ammonium + Urocanate  (cytosol)
   Genes: WP_054665498.1 or WP_062350325.1 or WP_062355996.1

13. Urocanase, EC 4.2.1.49
   H2O + Urocanate => 4-Imidazolone-5-propanoate  (cytosol)
   Genes: WP_062354839.1

14. Imidazolonepropionase, EC 3.5.2.7
   H2O + 4-Imidazolone-5-propanoate => H+ + N-Formimidoyl-L-glutamate  (cytosol)
   Genes: WP_062354747.1

15. Formimidoylglutamase, EC 3.5.3.8
   H+ + H2O + N-Formimidoyl-L-glutamate => L-Glutamate + Formamide  (cytosol)
   Genes: WP_054665495.1

16. FORGLUIH, EC 3.5.3.13
   2 H+ + H2O + N-Formimidoyl-L-glutamate => Ammonia + N-Formyl-L-glutamate  (cytosol)
   Genes: WP_062354742.1

17. N-Formyl-L-glutamate amidohydrolase, EC 3.5.1.68
   H2O + N-Formyl-L-glutamate => Formate + L-Glutamate + 2 H+  (cytosol)
   Genes: WP_062355699.1

Genes: WP_062356005.1, WP_054665495.1, WP_062354742.1, WP_054665498.1, WP_062350325.1, WP_062355996.1, WP_062356009.1, WP_062356015.1, WP_062356012.1, WP_062356018.1, WP_062356023.1, WP_062354747.1, WP_062355699.1, WP_062356025.1, WP_062356021.1, WP_054665556.1, WP_062352471.1, WP_062354839.1

Subsystem: Histidine metabolism